Glycerophospholipid metabolism in Blautia nov ERR2230066 (part 2 of 2)
Subsystem of AGORA2 Blautia nov ERR2230066, a genome-scale metabolic model of Blautia nov ERR2230066, version 2.01. It holds 164 reactions and 18 genes.

- H+ + Phosphatidylserine (12-methyl-tetradecanoyl, anteiso-C15) → CO2 + Phosphatidylethanolamine (12-methyl-tetradecanoyl, anteiso-C15) in the cytosol. anteisopentadecanoyl-phosphatidylserine decarboxylase (EC 4.1.1.65), encoded by ERR2230066.contigs.RAST.CDS.3394.
- fa12coa,Anteiso-C17:0 CoA Anteisoheptadecanoyl-CoA + Glycerol 3-phosphate → 1-anteisoheptadecanoyl-sn-glycerol 3-phosphate (14-methyl-hexadecanoyl, anteiso-C17) + CoA in the cytosol. anteisoheptadecanoyl-glycerol-3-phosphate O-acyltransferase (EC 2.3.1.15), encoded by ERR2230066.contigs.RAST.CDS.3060 and ERR2230066.contigs.RAST.CDS.3032.
- 1-anteisoheptadecanoyl-sn-glycerol 3-phosphate (14-methyl-hexadecanoyl, anteiso-C17) + fa12coa,Anteiso-C17:0 CoA Anteisoheptadecanoyl-CoA → CoA + 1,2-dianteisoheptadecanoyl-sn-glycerol 3-phosphate (14-methyl-hexadecanoyl, anteiso-C17) in the cytosol. anteisoheptadecanoyl-1-acylglycerol-3-phosphate O-acyltransferase (EC 2.3.1.51), encoded by ERR2230066.contigs.RAST.CDS.1335 or ERR2230066.contigs.RAST.CDS.933.
- CTP + H+ + 1,2-dianteisoheptadecanoyl-sn-glycerol 3-phosphate (14-methyl-hexadecanoyl, anteiso-C17) → CDP-1,2-dianteisoheptadecanoylglycerol (14-methyl-hexadecanoyl, anteiso-C17) + Diphosphate in the cytosol. anteisoheptadecanoyl-phosphatidate cytidylyltransferase (EC 2.7.7.41), encoded by ERR2230066.contigs.RAST.CDS.1162.
- CDP-1,2-dianteisoheptadecanoylglycerol (14-methyl-hexadecanoyl, anteiso-C17) + Glycerol 3-phosphate → CMP + H+ + Phosphatidylglycerophosphate (14-methyl-hexadecanoyl, anteiso-C17) in the cytosol. anteisoheptadecanoyl-CDPdiacylglycerolsn-glycerol-3-phosphate 3-phosphatidyltransferase (EC 2.7.8.5), encoded by ERR2230066.contigs.RAST.CDS.2545.
- H2O + Phosphatidylglycerophosphate (14-methyl-hexadecanoyl, anteiso-C17) → Phosphatidylglycerol (14-methyl-hexadecanoyl, anteiso-C17) + phosphate in the cytosol. anteisoheptadecanoyl-Phosphatidylglycerophosphate phosphohydrolase (EC 3.1.3.27), encoded by ERR2230066.contigs.RAST.CDS.397.
- CDP-1,2-dianteisoheptadecanoylglycerol (14-methyl-hexadecanoyl, anteiso-C17) + L-serine → CMP + H+ + Phosphatidylserine (14-methyl-hexadecanoyl, anteiso-C17) in the cytosol. anteisoheptadecanoyl-CDPdiacylglycerol-serine O-phosphatidyltransferase (EC 2.7.8.8), encoded by ERR2230066.contigs.RAST.CDS.2826.
- H+ + Phosphatidylserine (14-methyl-hexadecanoyl, anteiso-C17) → CO2 + Phosphatidylethanolamine (14-methyl-hexadecanoyl, anteiso-C17) in the cytosol. anteisoheptadecanoyl-phosphatidylserine decarboxylase (EC 4.1.1.65), encoded by ERR2230066.contigs.RAST.CDS.3394.
- Glycerol 3-phosphate + H+ + fa1coa,Iso-C14:0 CoA Isotetradecanoyl-CoA → 1-isotetradecanoyl-sn-glycerol 3-phosphate (12-methyl-tridecanoyl, iso-C14) + CoA in the cytosol. isotetradecanoyl-glycerol-3-phosphate O-acyltransferase (EC 2.3.1.15), encoded by ERR2230066.contigs.RAST.CDS.3060 and ERR2230066.contigs.RAST.CDS.3032.
- 1-isotetradecanoyl-sn-glycerol 3-phosphate (12-methyl-tridecanoyl, iso-C14) + fa1coa,Iso-C14:0 CoA Isotetradecanoyl-CoA → CoA + H+ + 1,2-diisotetradecanoyl-sn-glycerol 3-phosphate (12-methyl-tridecanoyl, iso-C14) in the cytosol. isotetradecanoyl-1-acylglycerol-3-phosphate O-acyltransferase (EC 2.3.1.51), encoded by ERR2230066.contigs.RAST.CDS.1335 or ERR2230066.contigs.RAST.CDS.933.
- CTP + H+ + 1,2-diisotetradecanoyl-sn-glycerol 3-phosphate (12-methyl-tridecanoyl, iso-C14) → CDP-1,2-diisotetradecanoylglycerol (12-methyl-tridecanoyl, iso-C14) + Diphosphate in the cytosol. isotetradecanoyl-phosphatidate cytidylyltransferase (EC 2.7.7.41), encoded by ERR2230066.contigs.RAST.CDS.1162.
- CDP-1,2-diisotetradecanoylglycerol (12-methyl-tridecanoyl, iso-C14) + Glycerol 3-phosphate → CMP + H+ + Phosphatidylglycerophosphate (12-methyltridecanoyl, iso-C14) in the cytosol. isotetradecanoyl-CDPdiacylglycerolsn-glycerol-3-phosphate 3-phosphatidyltransferase (EC 2.7.8.5), encoded by ERR2230066.contigs.RAST.CDS.2545.
- H2O + Phosphatidylglycerophosphate (12-methyltridecanoyl, iso-C14) → Phosphatidylglycerol (12-methyltridecanoyl, iso-C14) + phosphate in the cytosol. isotetradecanoyl-Phosphatidylglycerophosphate phosphohydrolase (EC 3.1.3.27), encoded by ERR2230066.contigs.RAST.CDS.397.
- CDP-1,2-diisotetradecanoylglycerol (12-methyl-tridecanoyl, iso-C14) + L-serine → CMP + H+ + Phosphatidylserine (12-methyl-tridecanoyl, iso-C14) in the cytosol. isotetradecanoyl-CDPdiacylglycerol-serine O-phosphatidyltransferase (EC 2.7.8.8), encoded by ERR2230066.contigs.RAST.CDS.2826.
- H+ + Phosphatidylserine (12-methyl-tridecanoyl, iso-C14) → CO2 + Phosphatidylethanolamine (12-methyl-tridecanoyl, iso-C14) in the cytosol. isotetradecanoyl-phosphatidylserine decarboxylase (EC 4.1.1.65), encoded by ERR2230066.contigs.RAST.CDS.3394.
- Glycerol 3-phosphate + H+ + fa3coa,Iso-C15:0 CoA Isopentadecanoyl-CoA → 1-isopentadecanoyl-sn-glycerol 3-phosphate (13-methyl-tetradecanoyl, iso-C15) + CoA in the cytosol. isopentadecanoyl-glycerol-3-phosphate O-acyltransferase (EC 2.3.1.15), encoded by ERR2230066.contigs.RAST.CDS.3032 and ERR2230066.contigs.RAST.CDS.3060.
- 1-isopentadecanoyl-sn-glycerol 3-phosphate (13-methyl-tetradecanoyl, iso-C15) + fa3coa,Iso-C15:0 CoA Isopentadecanoyl-CoA → CoA + H+ + 1,2-diisopentadecanoyl-sn-glycerol 3-phosphate (13-methyl-tetradecanoyl, iso-C15) in the cytosol. isopentadecanoyl-1-acylglycerol-3-phosphate O-acyltransferase (EC 2.3.1.51), encoded by ERR2230066.contigs.RAST.CDS.1335 or ERR2230066.contigs.RAST.CDS.933.
- CTP + H+ + 1,2-diisopentadecanoyl-sn-glycerol 3-phosphate (13-methyl-tetradecanoyl, iso-C15) → CDP-1,2-diisopentadecanoylglycerol (13-methyl-tetradecanoyl, iso-C15) + Diphosphate in the cytosol. isopentadecanoyl-phosphatidate cytidylyltransferase (EC 2.7.7.41), encoded by ERR2230066.contigs.RAST.CDS.1162.
- CDP-1,2-diisopentadecanoylglycerol (13-methyl-tetradecanoyl, iso-C15) + Glycerol 3-phosphate → CMP + H+ + Phosphatidylglycerophosphate (13-methyltetradecanoyl, iso-C15) in the cytosol. isopentadecanoyl-CDPdiacylglycerolsn-glycerol-3-phosphate 3-phosphatidyltransferase (EC 2.7.8.5), encoded by ERR2230066.contigs.RAST.CDS.2545.
- H2O + Phosphatidylglycerophosphate (13-methyltetradecanoyl, iso-C15) → Phosphatidylglycerol (13-methyltetradecanoyl, iso-C15) + phosphate in the cytosol. isopentadecanoyl-Phosphatidylglycerophosphate phosphohydrolase (EC 3.1.3.27), encoded by ERR2230066.contigs.RAST.CDS.397.
- CDP-1,2-diisopentadecanoylglycerol (13-methyl-tetradecanoyl, iso-C15) + L-serine → CMP + H+ + Phosphatidylserine (13-methyl-tetradecanoyl, iso-C15) in the cytosol. isopentadecanoyl-CDPdiacylglycerol-serine O-phosphatidyltransferase (EC 2.7.8.8), encoded by ERR2230066.contigs.RAST.CDS.2826.
- H+ + Phosphatidylserine (13-methyl-tetradecanoyl, iso-C15) → CO2 + Phosphatidylethanolamine (13-methyl-tetradecanoyl, iso-C15) in the cytosol. isopentadecanoyl-phosphatidylserine decarboxylase (EC 4.1.1.65), encoded by ERR2230066.contigs.RAST.CDS.3394.
- Glycerol 3-phosphate + H+ + fa6coa,Iso-C16:0 CoA Isohexadecanoyl-CoA → 1-isohexadecanoyl-sn-glycerol 3-phosphate (14-methyl-pentadecanoyl, iso-C16) + CoA in the cytosol. isohexadecanoyl-glycerol-3-phosphate O-acyltransferase (EC 2.3.1.15), encoded by ERR2230066.contigs.RAST.CDS.3060 and ERR2230066.contigs.RAST.CDS.3032.
- 1-isohexadecanoyl-sn-glycerol 3-phosphate (14-methyl-pentadecanoyl, iso-C16) + fa6coa,Iso-C16:0 CoA Isohexadecanoyl-CoA → CoA + H+ + 1,2-diisohexadecanoyl-sn-glycerol 3-phosphate (14-methyl-pentadecanoyl, iso-C16) in the cytosol. isohexadecanoyl-1-acylglycerol-3-phosphate O-acyltransferase (EC 2.3.1.51), encoded by ERR2230066.contigs.RAST.CDS.933 or ERR2230066.contigs.RAST.CDS.1335.
- CTP + H+ + 1,2-diisohexadecanoyl-sn-glycerol 3-phosphate (14-methyl-pentadecanoyl, iso-C16) → CDP-1,2-diisohexadecanoylglycerol (14-methyl-pentadecanoyl, iso-C16) + Diphosphate in the cytosol. isohexadecanoyl-phosphatidate cytidylyltransferase (EC 2.7.7.41), encoded by ERR2230066.contigs.RAST.CDS.1162.
- CDP-1,2-diisohexadecanoylglycerol (14-methyl-pentadecanoyl, iso-C16) + Glycerol 3-phosphate → CMP + H+ + Phosphatidylglycerophosphate (14-methylpentadecanoyl, iso-C16) in the cytosol. isohexadecanoyl-CDPdiacylglycerolsn-glycerol-3-phosphate 3-phosphatidyltransferase (EC 2.7.8.5), encoded by ERR2230066.contigs.RAST.CDS.2545.
- H2O + Phosphatidylglycerophosphate (14-methylpentadecanoyl, iso-C16) → Phosphatidylglycerol (14-methylpentadecanoyl, iso-C16) + phosphate in the cytosol. isohexadecanoyl-Phosphatidylglycerophosphate phosphohydrolase (EC 3.1.3.27), encoded by ERR2230066.contigs.RAST.CDS.397.
- CDP-1,2-diisohexadecanoylglycerol (14-methyl-pentadecanoyl, iso-C16) + L-serine → CMP + H+ + Phosphatidylserine (14-methyl-pentadecanoyl, iso-C16) in the cytosol. isohexadecanoyl-CDPdiacylglycerol-serine O-phosphatidyltransferase (EC 2.7.8.8), encoded by ERR2230066.contigs.RAST.CDS.2826.
- H+ + Phosphatidylserine (14-methyl-pentadecanoyl, iso-C16) → CO2 + Phosphatidylethanolamine (14-methyl-pentadecanoyl, iso-C16) in the cytosol. isohexadecanoyl-phosphatidylserine decarboxylase (EC 4.1.1.65), encoded by ERR2230066.contigs.RAST.CDS.3394.
- Glycerol 3-phosphate + fa11coa, Iso-C17:0 CoA Isoheptadecanoyl-CoA → 1-isoheptadecanoyl-sn-glycerol 3-phosphate (15-methyl-hexadecanoyl, iso-C17) + CoA in the cytosol. isoheptadecanoyl-glycerol-3-phosphate O-acyltransferase (EC 2.3.1.15), encoded by ERR2230066.contigs.RAST.CDS.3060 and ERR2230066.contigs.RAST.CDS.3032.
- 1-isoheptadecanoyl-sn-glycerol 3-phosphate (15-methyl-hexadecanoyl, iso-C17) + fa11coa, Iso-C17:0 CoA Isoheptadecanoyl-CoA → CoA + 1,2-diisoheptadecanoyl-sn-glycerol 3-phosphate (15-methyl-hexadecanoyl, iso-C17) in the cytosol. isoheptadecanoyl-1-acylglycerol-3-phosphate O-acyltransferase (EC 2.3.1.51), encoded by ERR2230066.contigs.RAST.CDS.933 or ERR2230066.contigs.RAST.CDS.1335.
- CTP + H+ + 1,2-diisoheptadecanoyl-sn-glycerol 3-phosphate (15-methyl-hexadecanoyl, iso-C17) → CDP-1,2-diisoheptadecanoylglycerol (15-methyl-hexadecanoyl, iso-C17) + Diphosphate in the cytosol. isoheptadecanoyl-phosphatidate cytidylyltransferase (EC 2.7.7.41), encoded by ERR2230066.contigs.RAST.CDS.1162.
- CDP-1,2-diisoheptadecanoylglycerol (15-methyl-hexadecanoyl, iso-C17) + Glycerol 3-phosphate → CMP + H+ + Phosphatidylglycerophosphate (15-methyl-hexadecanoyl, iso-C17) in the cytosol. isoheptadecanoyl-CDPdiacylglycerolsn-glycerol-3-phosphate 3-phosphatidyltransferase (EC 2.7.8.5), encoded by ERR2230066.contigs.RAST.CDS.2545.
- H2O + Phosphatidylglycerophosphate (15-methyl-hexadecanoyl, iso-C17) → Phosphatidylglycerol (15-methyl-hexadecanoyl, iso-C17) + phosphate in the cytosol. isoheptadecanoyl-Phosphatidylglycerophosphate phosphohydrolase (EC 3.1.3.27), encoded by ERR2230066.contigs.RAST.CDS.397.
- CDP-1,2-diisoheptadecanoylglycerol (15-methyl-hexadecanoyl, iso-C17) + L-serine → CMP + H+ + Phosphatidylserine (15-methyl-hexadecanoyl, iso-C17) in the cytosol. isoheptadecanoyl-CDPdiacylglycerol-serine O-phosphatidyltransferase (EC 2.7.8.8), encoded by ERR2230066.contigs.RAST.CDS.2826.
- H+ + Phosphatidylserine (15-methyl-hexadecanoyl, iso-C17) → CO2 + Phosphatidylethanolamine (15-methyl-hexadecanoyl, iso-C17) in the cytosol. isoheptadecanoyl-phosphatidylserine decarboxylase (EC 4.1.1.65), encoded by ERR2230066.contigs.RAST.CDS.3394.
- CTP + Glycerol 3-phosphate + H+ → CDPglycerol + Diphosphate in the cytosol. glycerol-3-phosphate cytidylyltransferase (EC 2.7.7.39), no gene assigned.
- Glycerol 3-phosphate + NAD+ ⇌ Dihydroxyacetone phosphate + H+ + NADH in the cytosol. Glycerol-3-Phosphate Dehydrogenase (NAD) (EC 1.1.1.94), encoded by ERR2230066.contigs.RAST.CDS.3061.
- Glycerol 3-phosphate + NADP+ → Dihydroxyacetone phosphate + H+ + NADPH in the cytosol. glycerol-3-phosphate dehydrogenase (NADP) (EC 1.1.1.94), encoded by ERR2230066.contigs.RAST.CDS.3061.
- CDP-1,2-ditetradecanoylglycerol + L-serine → CMP + H+ + phosphatidylserine (ditetradecanoyl, n-C14:0) in the cytosol. Phosphatidylserine syntase (n-C14:0) (EC 2.7.8.8), encoded by ERR2230066.contigs.RAST.CDS.2826.
- H+ + phosphatidylserine (ditetradecanoyl, n-C14:0) → CO2 + phosphatidylethanolamine (ditetradecanoyl, n-C14:0) in the cytosol. Phosphatidylserine decarboxylase (n-C14:0) (EC 4.1.1.65), encoded by ERR2230066.contigs.RAST.CDS.3394.
- sn-Glycero-3-phosphocholine + H2O → Choline + Glycerol 3-phosphate + H+ in the cytosol. Glycerophosphodiester Phosphodiesterase (Glycerophosphocholine) (EC 3.1.4.2, 3.1.4.46), encoded by ERR2230066.contigs.RAST.CDS.2111 or ERR2230066.contigs.RAST.CDS.673.
- 1-Acyl-sn-glycero-3-phosphoethanolamine (n-C12:0) + H2O → laurate + sn-Glycero-3-phosphoethanolamine + H+ in the cytosol. Lysophospholipase L1 (2-acylglycerophosphoethanolamine, n-C12:0) (EC 3.1.1.5), encoded by ERR2230066.contigs.RAST.CDS.409.
- sn-Glycero-3-phosphoethanolamine + H2O → Ethanolamine + Glycerol 3-phosphate + H+ in the cytosol. Glycerophosphodiester phosphodiesterase (Glycerophosphoethanolamine) (EC 3.1.4.46), encoded by ERR2230066.contigs.RAST.CDS.673 or ERR2230066.contigs.RAST.CDS.2111.
- 1-Acyl-sn-glycero-3-phosphoethanolamine (n-C14:0) + H2O → sn-Glycero-3-phosphoethanolamine + H+ + tetradecanoate (n-C14:0) in the cytosol. Lysophospholipase L1 (2-acylglycerophosphoethanolamine, n-C14:0) (EC 3.1.1.5), encoded by ERR2230066.contigs.RAST.CDS.409.
- 1-Acyl-sn-glycero-3-phosphoethanolamine (n-C14:1) + H2O → sn-Glycero-3-phosphoethanolamine + H+ + tetradecenoate (n-C14:1) in the cytosol. Lysophospholipase L1 (2-acylglycerophosphoethanolamine, n-C14:1) (EC 3.1.1.5), encoded by ERR2230066.contigs.RAST.CDS.409.
- 1-Acyl-sn-glycero-3-phosphoethanolamine (n-C16:0) + H2O → sn-Glycero-3-phosphoethanolamine + H+ + Hexadecanoate (n-C16:0) in the cytosol. Lysophospholipase L1 (2-acylglycerophosphoethanolamine, n-C16:0) (EC 3.1.1.5), encoded by ERR2230066.contigs.RAST.CDS.409.
- 1-Acyl-sn-glycero-3-phosphoethanolamine (n-C16:1) + H2O → sn-Glycero-3-phosphoethanolamine + H+ + Hexadecenoate (n-C16:1) in the cytosol. Lysophospholipase L1 (2-acylglycerophosphoethanolamine, n-C16:1) (EC 3.1.1.5), encoded by ERR2230066.contigs.RAST.CDS.409.
- 1-Acyl-sn-glycero-3-phosphoethanolamine (n-C18:0) + H2O → sn-Glycero-3-phosphoethanolamine + H+ + octadecanoate (n-C18:0) in the cytosol. Lysophospholipase L1 (2-acylglycerophosphoethanolamine, n-C18:0) (EC 3.1.1.5), encoded by ERR2230066.contigs.RAST.CDS.409.
- 1-Acyl-sn-glycero-3-phosphoethanolamine (n-C18:1) + H2O → sn-Glycero-3-phosphoethanolamine + H+ + octadecenoate (n-C18:1) in the cytosol. Lysophospholipase L1 (2-acylglycerophosphoethanolamine, n-C18:1) (EC 3.1.1.5), encoded by ERR2230066.contigs.RAST.CDS.409.
- 1-Acyl-sn-glycero-3-phosphoglycerol (n-C12:0) + H2O → laurate + Glycerophosphoglycerol + H+ in the cytosol. Lysophospholipase L1 (2-acylglycerophosphoglycerol, n-C12:0) (EC 3.1.1.5), encoded by ERR2230066.contigs.RAST.CDS.409.
- Glycerophosphoglycerol + H2O → Glycerol 3-phosphate + Glycerol + H+ in the cytosol. Glycerophosphodiester phosphodiesterase (Glycerophosphoglycerol) (EC 3.1.4.46), encoded by ERR2230066.contigs.RAST.CDS.2111 or ERR2230066.contigs.RAST.CDS.673.
- 1-Acyl-sn-glycero-3-phosphoglycerol (n-C14:0) + H2O → Glycerophosphoglycerol + H+ + tetradecanoate (n-C14:0) in the cytosol. Lysophospholipase L1 (2-acylglycerophosphoglycerol, n-C14:0) (EC 3.1.1.5), encoded by ERR2230066.contigs.RAST.CDS.409.
- 1-Acyl-sn-glycero-3-phosphoglycerol (n-C14:1) + H2O → Glycerophosphoglycerol + H+ + tetradecenoate (n-C14:1) in the cytosol. Lysophospholipase L1 (2-acylglycerophosphoglycerol, n-C14:1) (EC 3.1.1.5), encoded by ERR2230066.contigs.RAST.CDS.409.
- 1-Acyl-sn-glycero-3-phosphoglycerol (n-C16:0) + H2O → Glycerophosphoglycerol + H+ + Hexadecanoate (n-C16:0) in the cytosol. Lysophospholipase L1 (2-acylglycerophosphoglycerol, n-C16:0) (EC 3.1.1.5), encoded by ERR2230066.contigs.RAST.CDS.409.
- 1-Acyl-sn-glycero-3-phosphoglycerol (n-C16:1) + H2O → Glycerophosphoglycerol + H+ + Hexadecenoate (n-C16:1) in the cytosol. Lysophospholipase L1 (2-acylglycerophosphoglycerol, n-C16:1) (EC 3.1.1.5), encoded by ERR2230066.contigs.RAST.CDS.409.
- 1-Acyl-sn-glycero-3-phosphoglycerol (n-C18:0) + H2O → Glycerophosphoglycerol + H+ + octadecanoate (n-C18:0) in the cytosol. Lysophospholipase L1 (2-acylglycerophosphoglycerol, n-C18:0) (EC 3.1.1.5), encoded by ERR2230066.contigs.RAST.CDS.409.
- 1-Acyl-sn-glycero-3-phosphoglycerol (n-C18:1) + H2O → Glycerophosphoglycerol + H+ + octadecenoate (n-C18:1) in the cytosol. Lysophospholipase L1 (2-acylglycerophosphoglycerol, n-C18:1) (EC 3.1.1.5), encoded by ERR2230066.contigs.RAST.CDS.409.
- 2-dodecanoyl-sn-glycerol 3-phosphate + H2O → laurate + Glycerol 3-phosphate + 2 H+ in the cytosol. Lysophospholipase L2 (2-acylglycerophosphotidate, n-C12:0) (EC 3.1.1.5), encoded by ERR2230066.contigs.RAST.CDS.409.
- 2-tetradecanoyl-sn-glycerol 3-phosphate + H2O → Glycerol 3-phosphate + 2 H+ + tetradecanoate (n-C14:0) in the cytosol. Lysophospholipase L2 (2-acylglycerophosphotidate, n-C14:0) (EC 3.1.1.5), encoded by ERR2230066.contigs.RAST.CDS.409.
- 2-tetradec-7-enoyl-sn-glycerol 3-phosphate + H2O → Glycerol 3-phosphate + 2 H+ + tetradecenoate (n-C14:1) in the cytosol. Lysophospholipase L2 (2-acylglycerophosphotidate, n-C14:1) (EC 3.1.1.5), encoded by ERR2230066.contigs.RAST.CDS.409.
- 2-hexadecanoyl-sn-glycerol 3-phosphate + H2O → Glycerol 3-phosphate + 2 H+ + Hexadecanoate (n-C16:0) in the cytosol. Lysophospholipase L2 (2-acylglycerophosphotidate, n-C16:0) (EC 3.1.1.5), encoded by ERR2230066.contigs.RAST.CDS.409.
- 2-hexadec-9-enoyl-sn-glycerol 3-phosphate + H2O → Glycerol 3-phosphate + 2 H+ + Hexadecenoate (n-C16:1) in the cytosol. Lysophospholipase L2 (2-acylglycerophosphotidate, n-C16:1) (EC 3.1.1.5), encoded by ERR2230066.contigs.RAST.CDS.409.
- 2-octadecanoyl-sn-glycerol 3-phosphate + H2O → Glycerol 3-phosphate + 2 H+ + octadecanoate (n-C18:0) in the cytosol. Lysophospholipase L2 (2-acylglycerophosphotidate, n-C18:0) (EC 3.1.1.5), encoded by ERR2230066.contigs.RAST.CDS.409.
- 2-octadec-11-enoyl-sn-glycerol 3-phosphate + H2O → Glycerol 3-phosphate + 2 H+ + octadecenoate (n-C18:1) in the cytosol. Lysophospholipase L2 (2-acylglycerophosphotidate, n-C18:1) (EC 3.1.1.5), encoded by ERR2230066.contigs.RAST.CDS.409.
- 2-Acyl-sn-glycero-3-phosphoethanolamine (n-C12:0) + H2O → laurate + sn-Glycero-3-phosphoethanolamine + H+ in the cytosol. Lysophospholipase L2 (2-acylglycerophosphoethanolamine, n-C12:0) (EC 3.1.1.5), encoded by ERR2230066.contigs.RAST.CDS.409.
- 2-Acyl-sn-glycero-3-phosphoethanolamine (n-C14:0) + H2O → sn-Glycero-3-phosphoethanolamine + H+ + tetradecanoate (n-C14:0) in the cytosol. Lysophospholipase L2 (2-acylglycerophosphoethanolamine, n-C14:0) (EC 3.1.1.5), encoded by ERR2230066.contigs.RAST.CDS.409.
- 2-Acyl-sn-glycero-3-phosphoethanolamine (n-C14:1) + H2O → sn-Glycero-3-phosphoethanolamine + H+ + tetradecenoate (n-C14:1) in the cytosol. Lysophospholipase L2 (2-acylglycerophosphoethanolamine, n-C14:1) (EC 3.1.1.5), encoded by ERR2230066.contigs.RAST.CDS.409.
- 2-Acyl-sn-glycero-3-phosphoethanolamine (n-C16:0) + H2O → sn-Glycero-3-phosphoethanolamine + H+ + Hexadecanoate (n-C16:0) in the cytosol. Lysophospholipase L2 (2-acylglycerophosphoethanolamine, n-C16:0) (EC 3.1.1.5), encoded by ERR2230066.contigs.RAST.CDS.409.
- 2-Acyl-sn-glycero-3-phosphoethanolamine (n-C16:1) + H2O → sn-Glycero-3-phosphoethanolamine + H+ + Hexadecenoate (n-C16:1) in the cytosol. Lysophospholipase L2 (2-acylglycerophosphoethanolamine, n-C16:1) (EC 3.1.1.5), encoded by ERR2230066.contigs.RAST.CDS.409.
- 2-Acyl-sn-glycero-3-phosphoethanolamine (n-C18:0) + H2O → sn-Glycero-3-phosphoethanolamine + H+ + octadecanoate (n-C18:0) in the cytosol. Lysophospholipase L2 (2-acylglycerophosphoethanolamine, n-C18:0) (EC 3.1.1.5), encoded by ERR2230066.contigs.RAST.CDS.409.
- 2-Acyl-sn-glycero-3-phosphoethanolamine (n-C18:1) + H2O → sn-Glycero-3-phosphoethanolamine + H+ + octadecenoate (n-C18:1) in the cytosol. Lysophospholipase L2 (2-acylglycerophosphoethanolamine, n-C18:1) (EC 3.1.1.5), encoded by ERR2230066.contigs.RAST.CDS.409.
- 2-Acyl-sn-glycero-3-phosphoglycerol (n-C12:0) + H2O → laurate + Glycerophosphoglycerol + H+ in the cytosol. Lysophospholipase L2 (2-acylglycerophosphoglycerol, n-C12:0) (EC 3.1.1.5), encoded by ERR2230066.contigs.RAST.CDS.409.
- 2-Acyl-sn-glycero-3-phosphoglycerol (n-C14:0) + H2O → Glycerophosphoglycerol + H+ + tetradecanoate (n-C14:0) in the cytosol. Lysophospholipase L2 (2-acylglycerophosphoglycerol, n-C14:0) (EC 3.1.1.5), encoded by ERR2230066.contigs.RAST.CDS.409.
- 2-Acyl-sn-glycero-3-phosphoglycerol (n-C14:1) + H2O → Glycerophosphoglycerol + H+ + tetradecenoate (n-C14:1) in the cytosol. Lysophospholipase L2 (2-acylglycerophosphoglycerol, n-C14:1) (EC 3.1.1.5), encoded by ERR2230066.contigs.RAST.CDS.409.
- 2-Acyl-sn-glycero-3-phosphoglycerol (n-C16:0) + H2O → Glycerophosphoglycerol + H+ + Hexadecanoate (n-C16:0) in the cytosol. Lysophospholipase L2 (2-acylglycerophosphoglycerol, n-C16:0) (EC 3.1.1.5), encoded by ERR2230066.contigs.RAST.CDS.409.
- 2-Acyl-sn-glycero-3-phosphoglycerol (n-C16:1) + H2O → Glycerophosphoglycerol + H+ + Hexadecenoate (n-C16:1) in the cytosol. Lysophospholipase L2 (2-acylglycerophosphoglycerol, n-C16:1) (EC 3.1.1.5), encoded by ERR2230066.contigs.RAST.CDS.409.
- 2-Acyl-sn-glycero-3-phosphoglycerol (n-C18:0) + H2O → Glycerophosphoglycerol + H+ + octadecanoate (n-C18:0) in the cytosol. Lysophospholipase L2 (2-acylglycerophosphoglycerol, n-C18:0) (EC 3.1.1.5), encoded by ERR2230066.contigs.RAST.CDS.409.
- 2-Acyl-sn-glycero-3-phosphoglycerol (n-C18:1) + H2O → Glycerophosphoglycerol + H+ + octadecenoate (n-C18:1) in the cytosol. Lysophospholipase L2 (2-acylglycerophosphoglycerol, n-C18:1) (EC 3.1.1.5), encoded by ERR2230066.contigs.RAST.CDS.409.